AGORA2 Acinetobacter calcoaceticus TG19588: Benzoate degradation
Organism: Acinetobacter calcoaceticus TG19588
14 reactions and 23 genes.

- Muconolactone <-> 5-Oxo-4,5-dihydrofuran-2-acetate in the cytosol. 2-Oxo-2,5-dihydrofuran-5-acetate delta3-delat2-isomerase (EC 5.3.3.4), encoded by B790_RS0100220.
- 5-Oxo-4,5-dihydrofuran-2-acetate + H2O -> 3-Oxoadipate + H+ in the cytosol. 3-oxoadipate enol-lactone hydrolase (EC 3.1.1.24), encoded by B790_RS0100020 or B790_RS0100375 or B790_RS0100195.
- Protocatechuate + O2 -> 3-Carboxy-cis,cis-muconate + 2 H+ in the cytosol. protocatechuate 3,4-dioxygenase (EC 1.13.11.3), encoded by B790_RS0100040 or B790_RS0100035.
- 2-Carboxy-2,5-dihydro-5-oxofuran-2-acetate <-> 3-Carboxy-cis,cis-muconate + H+ in the cytosol. 2-Carboxy-2,5-dihydro-5-oxofuran-2-acetate lyase (decyclizing) (EC 5.5.1.2), encoded by B790_RS0100015 or pcaB.
- CoA + 3-Oxoadipyl-CoA -> Acetyl-CoA + Succinyl-CoA in the cytosol. 3-oxoadipyl-CoA thiolase (EC 2.3.1.174), no gene assigned.
- benzoate + H+ + NADH + O2 -> cis-1,2-dihydroxycyclohexa-3,5-diene-1-carboxylate + NAD+ in the cytosol. benzoate 1,2-dioxygenase (EC 1.14.12.10), encoded by (B790_RS0101220 or B790_RS0104680) or (B790_RS0101215 or B790_RS0104675 or B790_RS0100150).
- cis-1,2-dihydroxycyclohexa-3,5-diene-1-carboxylate + NAD+ -> Catechol + CO2 + H+ + NADH in the cytosol. 1,2-dihydrodihydroxybenzoate dehydrogenase (EC 1.3.1.25), encoded by B790_RS0104690 or B790_RS0101140.
- Catechol + O2 -> cis,cis-Muconate + H+ in the cytosol. catechol 1,2-dioxygenase (EC 1.13.11.1), encoded by (catA or B790_RS0100215) or (B790_RS0100215 or catA).
- cis,cis-Muconate + H+ <-> mucolactone in the cytosol. muconate cycloisomerase (EC 5.5.1.1), encoded by B790_RS0100225.
- benzoate + H+ + NADPH + O2 -> cis-1,2-dihydroxycyclohexa-3,5-diene-1-carboxylate + NADP+ in the cytosol. Benzoate 1,2-dioxygenase, NADP (EC 1.14.12.10), encoded by (B790_RS0101220 or B790_RS0104680) or (B790_RS0104675 or B790_RS0100150 or B790_RS0101215).
- 2-Carboxy-2,5-dihydro-5-oxofuran-2-acetate + H+ -> 5-Oxo-4,5-dihydrofuran-2-acetate + CO2 in the cytosol. 4-carboxymuconolactone decarboxylase (EC 4.1.1.44), encoded by (B790_RS0110655 or DY143_RS11265 or pcaC or B790_RS0100030) or trpC.
- 3-Chlorocatechol + O2 <-> 2-Chloro-cis,cis-muconate + 2 H+ in the cytosol. catechol:oxygen 1,2-oxidoreductase, encoded by B790_RS0100215 or catA.
- O2 + 3,4,6-Trichlorocatechol <-> 2 H+ + 2,3,5-Trichloro-cis,cis-muconate in the cytosol. catechol:oxygen 1,2-oxidoreductase, encoded by B790_RS0100215 or catA.
- 4-Chlorocatechol + O2 <-> 3-Chloro-cis,cis-muconate + 2 H+ in the cytosol. catechol 1,2-dioxygenase, encoded by B790_RS0100215 or catA.